Pathway: Methane metabolism - Pontibacillus sp. ALD_SL1
KEGG pathway pona00680
Organism: Pontibacillus sp. ALD_SL1 (Prokaryotes > Bacteria > Bacilli > Pontibacillus)
Genes are placed on KEGG's reference pathway by orthology. The organism may not use every step.
Only part of this genome's gene assignments is listed here.
Class: Metabolism > Energy metabolism

[Formaldehyde assimilation, ribulose monophosphate pathway (module M00345, partly present)]
1) D-Ribulose 5-phosphate + Formaldehyde => D-arabino-Hex-3-ulose 6-phosphate. Reaction R05338.
2) D-arabino-Hex-3-ulose 6-phosphate => D-Fructose 6-phosphate. Reaction R05339.
3) D-Fructose 6-phosphate => D-Fructose 1,6-bisphosphate. ATP + D-Fructose 6-phosphate <=> ADP + D-Fructose 1,6-bisphosphate (R00756, EC 2.7.1.11). Catalysed by 6-phosphofructokinase 1: pfkA (IMZ31_14145).
4) D-Fructose 1,6-bisphosphate <=> D-Glyceraldehyde 3-phosphate. D-Fructose 1,6-bisphosphate <=> Glycerone phosphate + D-Glyceraldehyde 3-phosphate (R01068, EC 4.1.2.13). Catalysed by fructose-bisphosphate aldolase, class II: fba (IMZ31_17655).

[Further reactions]
* 2-Phospho-D-glycerate <=> Phosphoenolpyruvate. 2-Phospho-D-glycerate <=> Phosphoenolpyruvate + H2O (R00658, EC 4.2.1.11). Catalysed by enolase 1/2/3: eno (IMZ31_15885).
* Oxaloacetate => (S)-Malate. (S)-Malate + NAD+ <=> Oxaloacetate + NADH + H+ (R00342, EC 1.1.1.37). Catalysed by malate dehydrogenase: mdh (IMZ31_14110).
* Acetyl phosphate <=> Acetyl-CoA. Acetyl-CoA + Orthophosphate <=> CoA + Acetyl phosphate (R00230, EC 2.3.1.8). Catalysed by phosphate acetyltransferase: pta (IMZ31_17785).
* (2R)-3-Sulfolactate => 3-Sulfopyruvate. (2R)-3-Sulfolactate + NAD+ <=> 3-Sulfopyruvate + NADH + H+ (R07136, EC 1.1.1.37). Catalysed by malate dehydrogenase: mdh.
* D-Fructose 1,6-bisphosphate => D-Fructose 6-phosphate. D-Fructose 1,6-bisphosphate + H2O <=> D-Fructose 6-phosphate + Orthophosphate (R00762, EC 3.1.3.11). Catalysed by fructose-1,6-bisphosphatase II: glpX (IMZ31_15290), glpX (IMZ31_17640).
* 2-Phospho-D-glycerate <=> 3-Phospho-D-glycerate (R01518, EC 5.4.2.12). Catalysed by 2,3-bisphosphoglycerate-independent phosphoglycerate mutase: IMZ31_15890.
